Pathway: Riboflavin metabolism - Pseudoalteromonas sp. R3
KEGG pathway psrr00740
Organism: Pseudoalteromonas sp. R3 (Prokaryotes > Bacteria > other Gammaproteobacteria > Pseudoalteromonas)
Genes are placed on KEGG's reference pathway by orthology. The organism may not use every step.
Class: Metabolism > Metabolism of cofactors and vitamins

## Riboflavin biosynthesis, plants and bacteria, GTP => riboflavin/FMN/FAD (module M00125, complete in this genome)
1. GTP => 2,5-Diamino-6-(5-phospho-D-ribosylamino)pyrimidin-4(3H)-one. GTP + 4 H2O <=> Formate + 2,5-Diamino-6-(5-phospho-D-ribosylamino)pyrimidin-4(3H)-one + 2 Orthophosphate (R00425, EC 3.5.4.25). Catalysed by GTP cyclohydrolase II: ELR70_20230; 3,4-dihydroxy 2-butanone 4-phosphate synthase / GTP cyclohydrolase II: ELR70_19990.
2. 2,5-Diamino-6-(5-phospho-D-ribosylamino)pyrimidin-4(3H)-one => 5-Amino-6-(5'-phosphoribosylamino)uracil. 2,5-Diamino-6-(5-phospho-D-ribosylamino)pyrimidin-4(3H)-one + H2O <=> 5-Amino-6-(5'-phosphoribosylamino)uracil + Ammonia (R03459, EC 3.5.4.26). Catalysed by diaminohydroxyphosphoribosylaminopyrimidine deaminase / 5-amino-6-(5-phosphoribosylamino)uracil reductase: ribD (ELR70_20000).
3. 5-Amino-6-(5'-phosphoribosylamino)uracil => 5-Amino-6-(5'-phospho-D-ribitylamino)uracil. 5-Amino-6-(5'-phospho-D-ribitylamino)uracil + NADP+ <=> 5-Amino-6-(5'-phosphoribosylamino)uracil + NADPH + H+ (R03458, EC 1.1.1.193). Catalysed by diaminohydroxyphosphoribosylaminopyrimidine deaminase / 5-amino-6-(5-phosphoribosylamino)uracil reductase: ribD.
4. 5-Amino-6-(5'-phospho-D-ribitylamino)uracil => 5-Amino-6-(1-D-ribitylamino)uracil. 5-Amino-6-(5'-phospho-D-ribitylamino)uracil + H2O <=> 5-Amino-6-(1-D-ribitylamino)uracil + Orthophosphate (R07280, EC 3.1.3.104). Catalysed by FMN hydrolase / 5-amino-6-(5-phospho-D-ribitylamino)uracil phosphatase: ELR70_05405.
5. New starting compound: D-Ribulose 5-phosphate => L-3,4-Dihydroxybutan-2-one 4-phosphate. D-Ribulose 5-phosphate <=> L-3,4-Dihydroxybutan-2-one 4-phosphate + Formate (R07281, EC 4.1.99.12). Catalysed by 3,4-dihydroxy 2-butanone 4-phosphate synthase / GTP cyclohydrolase II: ELR70_19990.
6. 5-Amino-6-(1-D-ribitylamino)uracil + L-3,4-Dihydroxybutan-2-one 4-phosphate => 6,7-Dimethyl-8-(D-ribityl)lumazine. 5-Amino-6-(1-D-ribitylamino)uracil + L-3,4-Dihydroxybutan-2-one 4-phosphate <=> 6,7-Dimethyl-8-(D-ribityl)lumazine + 2 H2O + Orthophosphate (R04457, EC 2.5.1.78). Catalysed by 6,7-dimethyl-8-ribityllumazine synthase: ELR70_19985.
7. 6,7-Dimethyl-8-(D-ribityl)lumazine => Riboflavin. 2 6,7-Dimethyl-8-(D-ribityl)lumazine <=> Riboflavin + 5-Amino-6-(1-D-ribitylamino)uracil (R00066, EC 2.5.1.9). Catalysed by riboflavin synthase: ELR70_15370, ELR70_19995.
8. Riboflavin => FMN. ATP + Riboflavin <=> ADP + FMN (R00549, EC 2.7.1.26). Catalysed by riboflavin kinase / FMN adenylyltransferase: ELR70_11160.
9. FMN => FAD. ATP + FMN <=> Diphosphate + FAD (R00161, EC 2.7.7.2). Catalysed by riboflavin kinase / FMN adenylyltransferase: ELR70_11160.

## Further reactions
  FMN => Riboflavin. FMN + H2O <=> Riboflavin + Orthophosphate (R00548, EC 3.1.3.102, 3.1.3.2). Catalysed by tartrate-resistant acid phosphatase type 5: ELR70_14430; FMN hydrolase / 5-amino-6-(5-phospho-D-ribitylamino)uracil phosphatase: ELR70_05405.
  Riboflavin => Reduced riboflavin. Reduced riboflavin + NADP+ <=> Riboflavin + NADPH + H+ (R05707, EC 1.5.1.41). Catalysed by NAD(P)H-flavin reductase: ELR70_05475.
  FMN => Reduced FMN. Reduced FMN + NAD+ <=> FMN + NADH + H+ (R05705, EC 1.5.1.41). Catalysed by NAD(P)H-flavin reductase: ELR70_05475.
  Dimethylallyl phosphate + Reduced FMN => Prenylated FMNH2. Dimethylallyl phosphate + Reduced FMN <=> Prenylated FMNH2 + Orthophosphate (R11225, EC 2.5.1.129). Catalysed by flavin prenyltransferase: ELR70_22010.
  Riboflavin => Reduced riboflavin. Reduced riboflavin + NAD+ <=> Riboflavin + NADH + H+ (R09750, EC 1.5.1.41). Catalysed by NAD(P)H-flavin reductase: ELR70_05475.
  Dimethylallyl diphosphate => Dimethylallyl phosphate. Dimethylallyl diphosphate + H2O <=> Dimethylallyl phosphate + Orthophosphate (R12896, EC 3.6.1.-). Catalysed by ADP-ribose diphosphatase: ELR70_08270.

## Modules complete in this genome
  Riboflavin biosynthesis, plants and bacteria, GTP => riboflavin/FMN/FAD (M00125)
